# Tryptophan metabolism - Paenibacillus sp. URB8-2
KEGG pathway paub00380
Organism: Paenibacillus sp. URB8-2 (Prokaryotes > Bacteria > Bacilli > Paenibacillus)
Derived from the reference map by orthology, which does not show that the pathway is active here.
Only part of this genome's gene assignments is listed here.
Class: Metabolism > Amino acid metabolism

## Reactions
* 3-Hydroxyanthranilate => Cinnavalininate. 2 3-Hydroxyanthranilate + 4 Oxygen <=> Cinnavalininate + 2 Superoxide + 2 Hydrogen peroxide + 2 H+ (R02670, EC 1.11.1.6). Catalysed by catalase: katA (PUR_09290).
* 2-Oxoadipate => Glutaryl-CoA. 2-Oxoadipate + CoA + NAD+ <=> Glutaryl-CoA + CO2 + NADH + H+ (R01933, EC 1.2.1.-). Catalysed by dihydrolipoyl dehydrogenase: pdhD (PUR_29310), bfmBC (PUR_34690), acoL (PUR_42790); 2-oxoglutarate dehydrogenase E2 component (dihydrolipoamide succinyltransferase): odhB (PUR_03500).
